Model Exported from COBRA Toolbox (emilpaulitz/PCM): diacylglycerol synthesis, chloroplast
Organism: an organism or community that the file does not name
5 reactions and 1 gene.

- H2O, water [chloroplast] + [GP1001] PA(16:0/16:0) [chloroplastMembrane] → Orthophosphate [chloroplast] + [GL0201] DG(16:0/16:0) [chloroplastMembrane]. phosphatic acid phosphatase (EC 3.1.3.4), encoded by ATTsu_0_5G65250.
- H2O, water [chloroplast] + [GP1001] PA(18:1(9Z)/16:0), prokaryotic [chloroplastMembrane] → Orthophosphate [chloroplast] + [GL0201] DG(18:1(9Z)/16:0), prokaryotic [chloroplastMembrane]. phosphatic acid phosphatase (EC 3.1.3.4), encoded by ATTsu_0_5G65250.
- H2O, water [chloroplast] + [GP1001] PA(16:0/18:2(9Z,12Z)), eukaryotic [chloroplastMembrane] → Orthophosphate [chloroplast] + [GL0201] DG(16:0/18:2(9Z,12Z)), eukaryotic [chloroplastMembrane]. phosphatic acid phosphatase (EC 3.1.3.4), encoded by ATTsu_0_5G65250.
- H2O, water [chloroplast] + [GP1001] PA(18:2(9Z,12Z)/18:2(9Z,12Z)) [chloroplastMembrane] → Orthophosphate [chloroplast] + [GL0201] DG(18:2(9Z,12Z)/18:2(9Z,12Z)) [chloroplastMembrane]. phosphatic acid phosphatase (EC 3.1.3.4), encoded by ATTsu_0_5G65250.
- H2O, water [chloroplast] + [GP1001] PA(18:1(9Z)_18:2(9Z,12Z)) [chloroplastMembrane] → Orthophosphate [chloroplast] + [GL0201] DG(18:1(9Z)_18:2(9Z,12Z)) [chloroplastMembrane]. phosphatic acid phosphatase (EC 3.1.3.4), encoded by ATTsu_0_5G65250.